Listeria monocytogenes J0161 SEED model (ModelSEED/ProjectNotebooks): Threonine and Homoserine Biosynthesis
Organism: Listeria monocytogenes J0161
4 reactions and 6 genes.

reaction | equation | compartment | EC | gene rule | PMID
rxn00337: ATP:L-aspartate 4-phosphotransferase | ATP + L-Aspartate + H+ <=> ADP + 4-Phospho-L-aspartate | cytosol | 2.7.2.4 | peg.1179 or peg.1478 or peg.2332 | -
rxn01643: L-Aspartate-4-semialdehyde:NADP+ oxidoreductase (phosphorylating) | NADPH + 4-Phospho-L-aspartate => NADP + Phosphate + L-Aspartate4-semialdehyde | cytosol | 1.2.1.11 | peg.1180 | -
rxn01301: L-Homoserine:NAD+ oxidoreductase | NAD + L-Homoserine <=> NADH + H+ + L-Aspartate4-semialdehyde | cytosol | 1.1.1.3 | peg.2566 | -
rxn01069: O-Phospho-L-homoserine phospho-lyase (adding water) | H2O + O-Phospho-L-homoserine => Phosphate + H+ + L-Threonine | cytosol | 4.2.3.1 | peg.2567 | -